bin7.fa_assembly.RAST.mdl (vicru93/Community-scale-metabolic-modelling-in-AD): Valine, leucine and isoleucine biosynthesis
Organism: an organism or community that the file does not name
4 reactions and 2 genes.
The model file names no subsystems; reactions are grouped by the subsystem or pathway that their identifiers have in BiGG, VMH, KEGG or MetaCyc, so a group may be only a fragment of its pathway.

1. (R)-2,3-Dihydroxy-3-methylpentanoate hydro-lyase (rxn03437_c0), EC 4.2.1.9
   2,3-Dihydroxy-3-methylvalerate -> H2O + 3MOP  (cytosol)
   Genes: bin7.fa_assembly.RAST.CDS.1736_mRNA and bin7.fa_assembly.RAST.CDS.1736

2. (R)-2,3-Dihydroxy-3-methylbutanoate hydro-lyase (rxn15467_c0), EC 4.2.1.9
   (2R)-2,3-dihydroxy-3-methylbutanoate -> H2O + 3-Methyl-2-oxobutanoate  (cytosol)
   Genes: bin7.fa_assembly.RAST.CDS.1736_mRNA and bin7.fa_assembly.RAST.CDS.1736

3. acetyl-CoA:3-methyl-2-oxobutanoate C-acetyltransferase (thioester-hydrolysing, carboxymethyl-forming) (rxn00902_c0), EC 2.3.3.13, 4.1.3.12
   H2O + Acetyl-CoA + 3-Methyl-2-oxobutanoate -> 2-Isopropylmalate + CoA + H+  (cytosol)

4. 2-Oxo-4-methyl-3-carboxypentanoate decarboxylation (rxn01208_c0)
   H+ + 2-isopropyl-3-oxosuccinate -> CO2 + 4MOP  (cytosol)